Citrate cycle (TCA cycle) in Bifidobacterium minimum
Subsystem of 1693.0 (lanl/friendlyNets), a genome-scale metabolic model of Bifidobacterium minimum. It holds 6 reactions and 5 genes.
The model file names no subsystems; reactions are grouped by the subsystem or pathway that their identifiers have in BiGG, VMH, KEGG or MetaCyc, so a group may be only a fragment of its pathway.

1. Succinate:CoA ligase (ADP-forming), EC 6.2.1.5
   ATP + CoA + Succinate -> Succinyl-CoA + ADP + Phosphate  (cytosol)
   Genes: KFI72634.1 and KFI72635.1

2. Isocitrate:NADP+ oxidoreductase (decarboxylating), EC 1.1.1.42
   Isocitrate + NADP <-> NADPH + H+ + Oxalosuccinate  (cytosol)
   Genes: KFI72593.1

3. oxalosuccinate carboxy-lyase (2-oxoglutarate-forming), EC 1.1.1.42, 4.1.1.-
   Oxalosuccinate + H+ -> CO2 + 2-Oxoglutarate  (cytosol)
   Genes: KFI72593.1

4. isocitrate hydro-lyase (cis-aconitate-forming), EC 4.2.1.3
   Isocitrate <-> cis-Aconitate + H2O  (cytosol)
   Genes: KFI73146.1

5. citrate hydro-lyase (cis-aconitate-forming), EC 4.2.1.3, 4.2.1.4
   Citrate <-> H2O + cis-Aconitate  (cytosol)
   Genes: KFI73146.1

6. acetyl-CoA:oxaloacetate C-acetyltransferase (thioester-hydrolysing), EC 2.3.3.1, 2.3.3.16, 2.3.3.3
   H2O + Acetyl-CoA + Oxaloacetate -> CoA + H+ + Citrate  (cytosol)
   Genes: KFI72381.1

Genes: KFI72593.1, KFI72634.1, KFI72635.1, KFI73146.1, KFI72381.1